Model Exported from COBRA Toolbox (hongzhonglu/yeast_GEM_multi_omics_analysis): Oxidative phosphorylation
Organism: Saccharomyces cerevisiae S288C
9 reactions and 53 genes.

- ADP + 3 H+ + phosphate → ATP + 2 H+ + H2O in the cytoplasm. ATP synthase, encoded by ATP8 and ATP6 and OLI1 and ATP1 and ATP3 and ATP16 and ATP5 and ATP17 and ATP2 and ATP7 and ATP14 and ATP18 and ATP4 and ATP15 and TIM11 and ATP20 and ATP19.
- diphosphate + H2O → H+ + 2 phosphate in the cytoplasm. inorganic diphosphatase, encoded by IPP1.
- diphosphate + H2O → H+ + 2 phosphate in the cytoplasm. inorganic diphosphatase, encoded by PPA2.
- H+ + NADH + ubiquinone-6 → NAD + ubiquinol-6 in the cytoplasm. NADH dehydrogenase, cytosolic/mitochondrial, encoded by NDE2 or NDE1.
- H+ + NADH + ubiquinone-6 → NAD + ubiquinol-6 in the cytoplasm. NADH:ubiquinone oxidoreductase, encoded by NDI1.
- 2 ATP + H2O → 2 ADP + H+ + polyphosphate in the cytoplasm. polyphosphate polymerase, c, encoded by VTC4. Volatile esters and polyphosphate curation (PR #337)
- ferrocytochrome c + 1.266 H+ + 0.25 oxygen → ferricytochrome c + 0.633 H+ + 0.5 H2O in the cytoplasm. ferrocytochrome-c:oxygen oxidoreductase, encoded by (COX1 and COX2 and COX3 and COX9 and CYC7 and COX4 and COX13 and COX6 and COX5B and COX12 and COX8 and COX7) or (COX1 and COX2 and COX3 and COX9 and CYC7 and COX4 and COX13 and COX6 and COX12 and COX8 and COX7 and COX5A) or (COX1 and COX2 and COX3 and COX9 and COX4 and COX13 and COX6 and COX5B and CYC1 and COX12 and COX8 and COX7) or (COX1 and COX2 and COX3 and COX9 and COX4 and COX13 and COX6 and CYC1 and COX12 and COX8 and COX7 and COX5A) or (COX1 and COX2 and COX3 and COX9 and COX23 and COX20 and COX18 and COX16 and COX11 and COX19). MetaNetX ID curated (PR #220)
- 2 ferricytochrome c + 1.266 H+ + ubiquinol-6 → 2 ferrocytochrome c + 2.532 H+ + ubiquinone-6 in the cytoplasm. ubiquinol:ferricytochrome c reductase, encoded by (COB and COR1 and QCR7 and RIP1 and CYC7 and QCR6 and QCR9 and QCR10 and QCR8 and CYT1 and QCR2) or (COB and COR1 and QCR7 and RIP1 and QCR6 and QCR9 and QCR10 and QCR8 and CYC1 and CYT1 and QCR2).
- 2 ferricytochrome c + 2 thiosulfate ⇌ 2 ferrocytochrome c + tetrathionate in the cytoplasm. thiosulfate:ferricytochrome-c oxidoreductase, no gene assigned. added after the Biolog update (PR #149); R00029;tetrathionate_S Source | MetaNetX ID curated (PR #220) | KEGG ID curated (PR #220) | model.S(2597,3743) curated (PR #222) | model.S(2598,3743) curated (PR #222)